One subsystem of AGORA 1.03 Neisseria mucosa ATCC 25996, a genome-scale metabolic model of Neisseria mucosa ATCC 25996: 19 reactions and 16 genes.

- L-aspartate(1-) + Water + O2 → Hydrogen peroxide + Ammonium + Oxaloacetate in the cytosol. L-aspartate oxidase (EC 1.4.3.16, 1.4.3.2), encoded by g.2185.peg.2458 or g.2185.peg.2012.
- L-aspartate(1-) + Fumarate → proton + Iminoaspartate + Succinate in the cytosol. L-aspartate oxidase (EC 1.5.99), no gene assigned.
- Dihydroxyacetone phosphate + Iminoaspartate → 2 Water + hydrogenphosphate + quinolinate(2-) in the cytosol. quinolinate synthase (EC 2.5.1.72), encoded by 546266.6.peg.548.
- 2 proton + 5-Phospho-alpha-D-ribose 1-diphosphate + quinolinate(2-) → carbon dioxide + Nicotinate D-ribonucleotide + Diphosphate in the cytosol. Nicotinate-Nucleotide Diphosphorylase (Carboxylating) (EC 2.4.2.19), encoded by 546266.6.peg.550.
- ATP + proton + Nicotinate D-ribonucleotide → Deamino-NAD+ + Diphosphate in the cytosol. Nicotinate-Nucleotide Adenylyltransferase (EC 2.7.7.1, 2.7.7.18), encoded by 546266.6.peg.1879.
- ATP + Deamino-NAD+ + Ammonium → AMP + proton + Nicotinamide adenine dinucleotide + Diphosphate in the cytosol. NAD synthase (nh3) (EC 6.3.1.5, 6.3.5.1), encoded by 546266.6.peg.1028.
- ATP + Deamino-NAD+ + L-glutamine + Water → AMP + L-glutamate(1-) + proton + Nicotinamide adenine dinucleotide + Diphosphate in the cytosol. NAD Synthase (Glutamine-Hydrolysing) (EC 6.3.5.1), no gene assigned.
- 5,6-Dimethylbenzimidazole + Nicotinate D-ribonucleotide → N1-(5-Phospho-alpha-D-ribosyl)-5,6-dimethylbenzimidazole + proton + Nicotinate in the cytosol. Nicotinate-nucleotide dimethylbenzimidazole phosphoribosyltransferase (EC 2.4.2.21), encoded by unknown gene.
- proton + Nicotinate + 5-Phospho-alpha-D-ribose 1-diphosphate → Nicotinate D-ribonucleotide + Diphosphate in the cytosol. NAPRTase (EC 2.4.2.11), encoded by g.2185.peg.1053.
- L-aspartate(1-) + O2 → Hydrogen peroxide + proton + Iminoaspartate in the cytosol. L-aspartate oxidase (EC 1.4.3.16), encoded by g.2185.peg.2012 or g.2185.peg.2458.
- L-aspartate(1-) + FMN → Reduced FMN + proton + Iminoaspartate in the cytosol. L-aspartate oxidase, encoded by 546266.6.peg.547 or 546266.6.peg.71.
- ATP + Nicotinamide adenine dinucleotide → ADP + proton + Nicotinamide adenine dinucleotide phosphate in the cytosol. NAD Kinase (EC 2.7.1.23), encoded by g.2185.peg.2228.
- dTTP + Nicotinamide adenine dinucleotide → dTDP + proton + Nicotinamide adenine dinucleotide phosphate in the cytosol. NAD kinase (dTTP) (EC 2.7.1.23), encoded by g.2185.peg.2228.
- Water + Nicotinamide adenine dinucleotide → ADPribose + proton + Nicotinamide in the cytosol. NAD Nucleosidase (EC 3.2.2.5, 3.2.2.6, 3.5.1.-), no gene assigned.
- Water + Nicotinamide → Nicotinate + Ammonium in the cytosol. nicotinamidase (EC 3.5.1.19), encoded by g.2185.peg.695 or g.2185.peg.298.
- ATP + proton + NMN → Nicotinamide adenine dinucleotide + Diphosphate in the cytosol. nicotinamide-nucleotide adenylyltransferase (EC 2.7.7.1, 2.7.7.18), encoded by g.2185.peg.67.
- ADP + proton + NMN → ATP + N-Ribosylnicotinamide in the cytosol. NMN phosphatase, encoded by g.2185.peg.1057.
- Nicotinamide adenine dinucleotide + Nicotinamide adenine dinucleotide phosphate - reduced ⇌ Nicotinamide adenine dinucleotide - reduced + Nicotinamide adenine dinucleotide phosphate in the cytosol. NAD(P) transhydrogenase (B-specific), encoded by g.2185.peg.1096 or g.2185.peg.1991.
- 2 proton [extracellular space] + Nicotinamide adenine dinucleotide - reduced [cytosol] + Nicotinamide adenine dinucleotide phosphate [cytosol] → 2 proton [cytosol] + Nicotinamide adenine dinucleotide [cytosol] + Nicotinamide adenine dinucleotide phosphate - reduced [cytosol]. NAD(P) transhydrogenase (EC 1.6.1.1), encoded by g.2185.peg.1096 and g.2185.peg.1991.

Subsystem: NAD metabolism